Cardiolipin Biosynthesis CL(i-13:0/i-14:0/a-25:0/a-13:0) (SMP0057631, PW058556)

Organism: Homo sapiens
Category: Disease

Reactions and transport
1. NADH + Dihydroxyacetone phosphate + Hydrogen Ion => NAD + Glycerol 3-phosphate; catalyst: Glycerol-3-phosphate dehydrogenase [NAD(+)], cytoplasmic (GPD1)
2. Isotridecanoyl-CoA + Glycerol 3-phosphate => Coenzyme A + LPA(i-13:0/0:0); catalyst: Glycerol-3-phosphate acyltransferase 1, mitochondrial (GPAM)
3. LPA(i-13:0/0:0) + Isotetradecanoyl-CoA => Coenzyme A + PA(i-13:0/i-14:0); catalyst: 1-acyl-sn-glycerol-3-phosphate acyltransferase epsilon (AGPAT5)
4. Cytidine triphosphate + PA(i-13:0/i-14:0) => CDP-DG(i-13:0/i-14:0) + Pyrophosphate; catalyst: Phosphatidate cytidylyltransferase 2 (CDS2); EC 2.7.7.41
5. CDP-DG(i-13:0/i-14:0) + Glycerol 3-phosphate => Cytidine monophosphate + PGP(i-13:0/i-14:0); catalyst: CDP-diacylglycerol--glycerol-3-phosphate 3-phosphatidyltransferase, mitochondrial (PGS1); EC 2.7.8.5
6. Water + PGP(i-13:0/i-14:0) => Phosphate + PG(i-13:0/i-14:0); catalyst: Phosphatidylglycerophosphatase and protein-tyrosine phosphatase 1 (PTPMT1)
7. CDP-DG(a-25:0/a-13:0) + PG(i-13:0/i-14:0) => Cytidine monophosphate + CL(i-13:0/i-14:0/a-25:0/a-13:0); catalyst: Cardiolipin synthase (CRLS1)

Linked pathways
Glycolysis via Dihydroxyacetone phosphate

Proteins
Phosphatidate cytidylyltransferase 2 (CDS2, O95674); Cardiolipin synthase (CRLS1, Q9UJA2); CDP-diacylglycerol--glycerol-3-phosphate 3-phosphatidyltransferase, mitochondrial (PGS1, Q32NB8); Glycerol-3-phosphate acyltransferase 1, mitochondrial (GPAM, Q9HCL2); Glycerol-3-phosphate dehydrogenase [NAD(+)], cytoplasmic (GPD1, P21695); Phosphatidylglycerophosphatase and protein-tyrosine phosphatase 1 (PTPMT1, Q8WUK0); 1-acyl-sn-glycerol-3-phosphate acyltransferase epsilon (AGPAT5, Q9NUQ2)

Metabolites
CDP-DG(a-25:0/a-13:0); CDP-DG(i-13:0/i-14:0); CL(i-13:0/i-14:0/a-25:0/a-13:0); Coenzyme A; Cytidine monophosphate; Cytidine triphosphate; Dihydroxyacetone phosphate; Glycerol 3-phosphate; Hydrogen Ion; Isotetradecanoyl-CoA; Isotridecanoyl-CoA; LPA(i-13:0/0:0); NAD; NADH; PA(i-13:0/i-14:0); PG(i-13:0/i-14:0); PGP(i-13:0/i-14:0); Phosphate; Pyrophosphate; Water

Summary
Cardiolipin (CL) is an important component of the inner mitochondrial membrane where it constitutes about 20% of the total lipid composition. It is essential for the optimal function of numerous enzymes that are involved in mitochondrial energy metabolism. (Wikipedia) Cardiolipin biosynthesis occurs mainly in the mitochondria, but there also exists an alternative synthesis route for CDP-diacylglycerol that takes place in the endoplasmic reticulum. This second route may supplement this pathway. All membrane-localized enzymes are coloured dark green in the image. First, dihydroxyacetone phosphate (or glycerone phosphate) from glycolysis is used by the cytosolic enzyme glycerol-3-phosphate dehydrogenase [NAD(+)] to synthesize sn-glycerol 3-phosphate. Second, the mitochondrial outer membrane enzyme glycerol-3-phosphate acyltransferase esterifies an acyl-group to the sn-1 position of sn-glycerol 3-phosphate to form 1-acyl-sn-glycerol 3-phosphate (lysophosphatidic acid or LPA). Third, the enzyme 1-acyl-sn-glycerol-3-phosphate acyltransferase converts LPA into phosphatidic acid (PA or 1,2-diacyl-sn-glycerol 3-phosphate) by esterifying an acyl-group to the sn-2 position of the glycerol backbone. PA is then transferred to the inner mitochondrial membrane to continue cardiolipin synthesis. Fourth, magnesium-dependent phosphatidate cytidylyltransferase catalyzes the conversion of PA into CDP-diacylglycerol. Fifth, CDP-diacylglycerol--glycerol-3-phosphate 3-phosphatidyltransferase synthesizes phosphatidylglycerophosphate (PGP). Sixth, phosphatidylglycerophosphatase and protein-tyrosine phosphatase dephosphorylates PGP to form phosphatidylglycerol (PG). Last, cardiolipin synthase catalyzes the synthesis of cardiolipin by transferring a phosphatidyl group from a second CDP-diacylglycerol to PG. It requires a divalent metal cation cofactor. Newly synthesized cardiolipins undergo remodeling, a process carried out by the enzyme tafazzin. A mutated tafazzin gene disrupts this post-synthetic remodeling and causes Barth syndrome (BTHS), an X-linked human disease (PMID: 16973164). BTHS patients seem to lack acyl specificity and consequently, many potential cardiolipin species can exist (PMID: 16226238).

References
PMID 16678169, PMID 21173190, PMID 22409430, PMID 18238778, PMID 16460752, PMID 24549054, PMID 7772607, PMID 14702039, PMID 17974005